Microbial metabolism in diverse environments - Corynebacterium flavescens
KEGG pathway cfc01120
Organism: Corynebacterium flavescens (Prokaryotes > Bacteria > Actinomycetota > Corynebacterium)
Genes are placed on KEGG's reference pathway by orthology. The organism may not use every step.
Class: Pathway map

Pentose phosphate pathway (Pentose phosphate cycle) (module M00004, complete in this genome)
(1) beta-D-Glucose 6-phosphate <=> D-Glucono-1,5-lactone 6-phosphate. beta-D-Glucose 6-phosphate + NADP+ <=> D-Glucono-1,5-lactone 6-phosphate + NADPH + H+ (R02736, EC 1.1.1.363, 1.1.1.49). Catalysed by glucose-6-phosphate 1-dehydrogenase: CFLV_06615. Alternatively: beta-D-Glucose 6-phosphate + NAD+ <=> D-Glucono-1,5-lactone 6-phosphate + NADH + H+ (R10907, EC 1.1.1.363). Catalysed by glucose-6-phosphate 1-dehydrogenase: CFLV_06615.
(2) D-Glucono-1,5-lactone 6-phosphate <=> 6-Phospho-D-gluconate. D-Glucono-1,5-lactone 6-phosphate + H2O <=> 6-Phospho-D-gluconate (R02035, EC 3.1.1.31). Catalysed by 6-phosphogluconolactonase: CFLV_06625.
(3) 6-Phospho-D-gluconate <=> D-Ribulose 5-phosphate. 6-Phospho-D-gluconate + NADP+ <=> D-Ribulose 5-phosphate + CO2 + NADPH + H+ (R01528, EC 1.1.1.44). Catalysed by 6-phosphogluconate dehydrogenase: CFLV_06200. Alternatively: 6-Phospho-D-gluconate + NAD+ <=> D-Ribulose 5-phosphate + CO2 + NADH + H+ (R10221, EC 1.1.1.343). Catalysed by 6-phosphogluconate dehydrogenase: CFLV_06200.
(4) D-Ribulose 5-phosphate <=> D-Xylulose 5-phosphate (R01529, EC 5.1.3.1). Catalysed by ribulose-phosphate 3-epimerase: CFLV_06700.
(5) From the product of step 3: D-Ribulose 5-phosphate <=> D-Ribose 5-phosphate. D-Ribose 5-phosphate <=> D-Ribulose 5-phosphate (R01056, EC 5.3.1.6). Catalysed by ribose 5-phosphate isomerase B: CFLV_09755.
(6) D-Ribose 5-phosphate + D-Xylulose 5-phosphate <=> Sedoheptulose 7-phosphate + D-Glyceraldehyde 3-phosphate. Sedoheptulose 7-phosphate + D-Glyceraldehyde 3-phosphate <=> D-Ribose 5-phosphate + D-Xylulose 5-phosphate (R01641, EC 2.2.1.1). Catalysed by transketolase: CFLV_06605.
(7) Sedoheptulose 7-phosphate + D-Glyceraldehyde 3-phosphate <=> D-Erythrose 4-phosphate + D-Fructose 6-phosphate (R08575, EC 2.2.1.2). Catalysed by transaldolase: CFLV_06610.
(8) D-Erythrose 4-phosphate + D-Xylulose 5-phosphate <=> D-Fructose 6-phosphate + D-Glyceraldehyde 3-phosphate. D-Fructose 6-phosphate + D-Glyceraldehyde 3-phosphate <=> D-Erythrose 4-phosphate + D-Xylulose 5-phosphate (R01067, EC 2.2.1.1). Catalysed by transketolase: CFLV_06605.
(9) D-Fructose 6-phosphate <=> alpha-D-Glucose 6-phosphate. alpha-D-Glucose 6-phosphate <=> D-Fructose 6-phosphate (R13199, EC 5.3.1.9). Catalysed by glucose-6-phosphate isomerase: CFLV_04050.
(10) alpha-D-Glucose 6-phosphate <=> beta-D-Glucose 6-phosphate (R02739, EC 5.3.1.9). Catalysed by glucose-6-phosphate isomerase: CFLV_04050.

Methylcitrate cycle (module M00982, complete in this genome)
(1) Oxaloacetate + Propanoyl-CoA <=> 2-Methylcitrate. 2-Methylcitrate + CoA <=> Propanoyl-CoA + Oxaloacetate + H2O (R00931, EC 2.3.3.5). Catalysed by 2-methylcitrate synthase: CFLV_02895.
(2) 2-Methylcitrate <=> 2-Methyl-trans-aconitate. Reaction R11263. No gene is listed for this step.
(3) 2-Methyl-trans-aconitate <=> (Z)-But-2-ene-1,2,3-tricarboxylate. Reaction R11264. No gene is listed for this step.
Alternative to steps 2-3: 2-Methylcitrate <=> (Z)-But-2-ene-1,2,3-tricarboxylate. 2-Methylcitrate <=> (Z)-But-2-ene-1,2,3-tricarboxylate + H2O (R04424, EC 4.2.1.79). Catalysed by 2-methylcitrate dehydratase: CFLV_02885.
(4) (Z)-But-2-ene-1,2,3-tricarboxylate <=> (2S,3R)-3-Hydroxybutane-1,2,3-tricarboxylate. (2S,3R)-3-Hydroxybutane-1,2,3-tricarboxylate <=> (Z)-But-2-ene-1,2,3-tricarboxylate + H2O (R04425, EC 4.2.1.99). Catalysed by aconitate hydratase A / 2-methylisocitrate dehydratase: acnA (CFLV_06490).
(5) (2S,3R)-3-Hydroxybutane-1,2,3-tricarboxylate <=> Succinate. (2S,3R)-3-Hydroxybutane-1,2,3-tricarboxylate <=> Pyruvate + Succinate (R00409, EC 4.1.3.30). Catalysed by methylisocitrate lyase: CFLV_02890.
(6) Succinate <=> Fumarate. Quinone + Succinate <=> Hydroquinone + Fumarate (R02164, EC 1.3.5.1). Catalysed by succinate dehydrogenase flavoprotein subunit: sdhA (CFLV_01640); succinate dehydrogenase iron-sulfur subunit: CFLV_01645; succinate dehydrogenase cytochrome b subunit: CFLV_01635.
(7) Fumarate <=> (S)-Malate. (S)-Malate <=> Fumarate + H2O (R01082, EC 4.2.1.2). Catalysed by fumarate hydratase, class II: aspA (CFLV_04645).
(8) (S)-Malate <=> Oxaloacetate. (S)-Malate + NAD+ <=> Oxaloacetate + NADH + H+ (R00342, EC 1.1.1.37). Catalysed by malate dehydrogenase: CFLV_09305. Alternatively: (S)-Malate + Quinone <=> Oxaloacetate + Hydroquinone (R00361, EC 1.1.5.4). Catalysed by malate dehydrogenase (quinone): CFLV_07665.

Phosphate acetyltransferase-acetate kinase pathway, acetyl-CoA => acetate (module M00579, complete in this genome)
(1) Acetyl-CoA <=> Acetyl phosphate. Acetyl-CoA + Orthophosphate <=> CoA + Acetyl phosphate (R00230, EC 2.3.1.8). Catalysed by phosphate acetyltransferase: CFLV_11360.
(2) Acetyl phosphate <=> Acetate. ATP + Acetate <=> ADP + Acetyl phosphate (R00315, EC 2.7.2.1). Catalysed by acetate kinase: CFLV_11355.

Reductive pentose phosphate cycle (Calvin cycle) (module M00165, partly present)
(1) CO2 + D-Ribulose 1,5-bisphosphate <=> 3-Phospho-D-glycerate. Reaction R00024. No gene is listed for this step.
(2) 3-Phospho-D-glycerate <=> 3-Phospho-D-glyceroyl phosphate. ATP + 3-Phospho-D-glycerate <=> ADP + 3-Phospho-D-glyceroyl phosphate (R01512, EC 2.7.2.3). Catalysed by phosphoglycerate kinase: pgk (CFLV_06645).
(3) 3-Phospho-D-glyceroyl phosphate <=> D-Glyceraldehyde 3-phosphate. D-Glyceraldehyde 3-phosphate + Orthophosphate + NAD+ <=> 3-Phospho-D-glyceroyl phosphate + NADH + H+ (R01061, EC 1.2.1.12). Catalysed by glyceraldehyde 3-phosphate dehydrogenase (phosphorylating): CFLV_04415, CFLV_06650.
(4) D-Glyceraldehyde 3-phosphate <=> Glycerone phosphate (R01015, EC 5.3.1.1). Catalysed by triosephosphate isomerase (TIM): CFLV_06640.
(5) D-Glyceraldehyde 3-phosphate + Glycerone phosphate <=> D-Fructose 1,6-bisphosphate. D-Fructose 1,6-bisphosphate <=> Glycerone phosphate + D-Glyceraldehyde 3-phosphate (R01068, EC 4.1.2.13). Catalysed by fructose-bisphosphate aldolase, class I: CFLV_05535; fructose-bisphosphate aldolase, class II: CFLV_11415.
(6) D-Fructose 1,6-bisphosphate <=> D-Fructose 6-phosphate. D-Fructose 1,6-bisphosphate + H2O <=> D-Fructose 6-phosphate + Orthophosphate (R00762, EC 3.1.3.11). Catalysed by fructose-1,6-bisphosphatase II: glpX (CFLV_04650).
(7) D-Fructose 6-phosphate + D-Glyceraldehyde 3-phosphate <=> D-Erythrose 4-phosphate + D-Xylulose 5-phosphate. Reaction R01067 (CFLV_06605), as in step 8 of module M00004.
(8) D-Erythrose 4-phosphate + Glycerone phosphate <=> Sedoheptulose 1,7-bisphosphate. Sedoheptulose 1,7-bisphosphate <=> Glycerone phosphate + D-Erythrose 4-phosphate (R01829, EC 4.1.2.13). Catalysed by fructose-bisphosphate aldolase, class I: CFLV_05535; fructose-bisphosphate aldolase, class II: CFLV_11415.
(9) From the product of step 7: D-Erythrose 4-phosphate + D-Fructose 6-phosphate <=> Sedoheptulose 7-phosphate + D-Glyceraldehyde 3-phosphate. Reaction R08575 (CFLV_06610), as in step 7 of module M00004.
(10) From the product of step 8: Sedoheptulose 1,7-bisphosphate <=> Sedoheptulose 7-phosphate. Reaction R01845. No gene is listed for this step.
(11) Sedoheptulose 7-phosphate + D-Glyceraldehyde 3-phosphate <=> D-Ribose 5-phosphate + D-Xylulose 5-phosphate. Reaction R01641 (CFLV_06605), as in step 6 of module M00004.
(12) D-Ribose 5-phosphate <=> D-Ribulose 5-phosphate. Reaction R01056 (CFLV_09755), as in step 5 of module M00004.
(13) From the product of step 11: D-Xylulose 5-phosphate <=> D-Ribulose 5-phosphate. Reaction R01529 (CFLV_06700), as in step 4 of module M00004.
(14) D-Ribulose 5-phosphate <=> D-Ribulose 1,5-bisphosphate. Reaction R01523. No gene is listed for this step.

Reductive citrate cycle (Arnon-Buchanan cycle) (module M00173, partly present)
(1) Acetyl-CoA <=> Pyruvate. Reaction R01196 or R10866. No gene is listed for this step.
(2) Pyruvate <=> Phosphoenolpyruvate. Reaction R00199 or R00206. No gene is listed for this step.
(3) Phosphoenolpyruvate <=> Oxaloacetate. Orthophosphate + Oxaloacetate <=> H2O + Phosphoenolpyruvate + CO2 (R00345, EC 4.1.1.31). Catalysed by phosphoenolpyruvate carboxylase: CFLV_02735.
Alternative to steps 2-3: Pyruvate <=> Oxaloacetate. ATP + Pyruvate + HCO3- <=> ADP + Orthophosphate + Oxaloacetate (R00344, EC 6.4.1.1). Catalysed by pyruvate carboxylase: CFLV_02900.
(4) Oxaloacetate <=> (S)-Malate. Reaction R00342 (CFLV_09305), as in step 8 of module M00982.
(5) (S)-Malate <=> Fumarate. Reaction R01082 (aspA), as in step 7 of module M00982.
(6) Fumarate <=> Succinate. Reaction R02164 (sdhA, CFLV_01645, CFLV_01635), as in step 6 of module M00982.
(7) Succinate <=> Succinyl-CoA. Reaction R00405. No gene is listed for this step.
(8) Succinyl-CoA <=> 2-Oxoglutarate. Reaction R01197. No gene is listed for this step.
(9) 2-Oxoglutarate <=> Isocitrate. Isocitrate + NADP+ <=> 2-Oxoglutarate + CO2 + NADPH + H+ (R00267, EC 1.1.1.42). Catalysed by isocitrate dehydrogenase: CFLV_02770.
(10) Isocitrate <=> cis-Aconitate. Isocitrate <=> cis-Aconitate + H2O (R01900, EC 4.2.1.3). Catalysed by aconitate hydratase: acnA.
(11) cis-Aconitate <=> Citrate. Citrate <=> cis-Aconitate + H2O (R01325, EC 4.2.1.3). Catalysed by aconitate hydratase: acnA.
(12) Citrate <=> (3S)-Citryl-CoA. Reaction R01322. No gene is listed for this step.
(13) (3S)-Citryl-CoA <=> Oxaloacetate + Acetyl-CoA. Reaction R00354. No gene is listed for this step.

Phenylacetate degradation, phenylaxetate => acetyl-CoA/succinyl-CoA (module M00878, partly present)
(1) Phenylacetic acid <=> Phenylacetyl-CoA. ATP + Phenylacetic acid + CoA <=> AMP + Diphosphate + Phenylacetyl-CoA (R02539, EC 6.2.1.30). Catalysed by phenylacetate-CoA ligase: CFLV_12370.
(2) Phenylacetyl-CoA <=> 2-(1,2-Epoxy-1,2-dihydrophenyl)acetyl-CoA. Phenylacetyl-CoA + Oxygen + NADPH + H+ <=> 2-(1,2-Epoxy-1,2-dihydrophenyl)acetyl-CoA + H2O + NADP+ (R09838, EC 1.14.13.149). Catalysed by ring-1,2-phenylacetyl-CoA epoxidase subunit PaaA: CFLV_12385; ring-1,2-phenylacetyl-CoA epoxidase subunit PaaB: CFLV_12390; ring-1,2-phenylacetyl-CoA epoxidase subunit PaaC: CFLV_12395; ring-1,2-phenylacetyl-CoA epoxidase subunit PaaD: CFLV_12400; ring-1,2-phenylacetyl-CoA epoxidase subunit PaaE: CFLV_12405.
(3) 2-(1,2-Epoxy-1,2-dihydrophenyl)acetyl-CoA <=> 2-Oxepin-2(3H)-ylideneacetyl-CoA. Reaction R09837. No gene is listed for this step.
(4) 2-Oxepin-2(3H)-ylideneacetyl-CoA <=> 3-Oxo-5,6-dehydrosuberyl-CoA semialdehyde. 2-Oxepin-2(3H)-ylideneacetyl-CoA + H2O <=> 3-Oxo-5,6-dehydrosuberyl-CoA semialdehyde (R09836, EC 3.3.2.12). Catalysed by oxepin-CoA hydrolase / 3-oxo-5,6-dehydrosuberyl-CoA semialdehyde dehydrogenase: CFLV_12460.
(5) 3-Oxo-5,6-dehydrosuberyl-CoA semialdehyde <=> 3-Oxo-5,6-dehydrosuberyl-CoA. 3-Oxo-5,6-dehydrosuberyl-CoA semialdehyde + NADP+ + H2O <=> 3-Oxo-5,6-dehydrosuberyl-CoA + NADPH + H+ (R09820, EC 1.2.1.91). Catalysed by oxepin-CoA hydrolase / 3-oxo-5,6-dehydrosuberyl-CoA semialdehyde dehydrogenase: CFLV_12460.
(6) 3-Oxo-5,6-dehydrosuberyl-CoA <=> 5-Carboxy-2-pentenoyl-CoA. Reaction R09839. No gene is listed for this step.
(7) 5-Carboxy-2-pentenoyl-CoA <=> (3S)-3-Hydroxyadipyl-CoA. Reaction R06942. No gene is listed for this step.
(8) (3S)-3-Hydroxyadipyl-CoA <=> 3-Oxoadipyl-CoA. (3S)-3-Hydroxyadipyl-CoA + NAD+ <=> 3-Oxoadipyl-CoA + NADH + H+ (R06941, EC 1.1.1.157). Catalysed by 3-hydroxybutyryl-CoA dehydrogenase: CFLV_12425.
(9) 3-Oxoadipyl-CoA <=> Succinyl-CoA. Reaction R00829. No gene is listed for this step.

Assimilatory sulfate reduction, sulfate => H2S (module M00176, partly present)
(1) Sulfate <=> Adenylyl sulfate. ATP + Sulfate <=> Diphosphate + Adenylyl sulfate (R00529, EC 2.7.7.4). Catalysed by sulfate adenylyltransferase subunit 1: CFLV_11550; sulfate adenylyltransferase subunit 2: CFLV_11555.
(2) Adenylyl sulfate <=> 3'-Phosphoadenylyl sulfate. Reaction R00509. No gene is listed for this step.
(3) 3'-Phosphoadenylyl sulfate <=> Sulfite. Thioredoxin + 3'-Phosphoadenylyl sulfate <=> Thioredoxin disulfide + Sulfite + Adenosine 3',5'-bisphosphate (R02021, EC 1.8.4.8). Catalysed by phosphoadenosine phosphosulfate reductase: CFLV_11560.
(4) Sulfite <=> Hydrogen sulfide. Hydrogen sulfide + 6 Oxidized ferredoxin + 3 H2O <=> Sulfite + 6 Reduced ferredoxin + 6 H+ (R00859, EC 1.8.7.1). Catalysed by sulfite reductase (ferredoxin): CFLV_03405.

Homoprotocatechuate degradation, homoprotocatechuate => 2-oxohept-3-enedioate (module M00533, partly present)
(1) 3,4-Dihydroxyphenylacetate <=> 2-Hydroxy-5-carboxymethylmuconate semialdehyde. Reaction R03303. No gene is listed for this step.
(2) 2-Hydroxy-5-carboxymethylmuconate semialdehyde <=> 5-Carboxymethyl-2-hydroxymuconate. 2-Hydroxy-5-carboxymethylmuconate semialdehyde + NAD+ + H2O <=> 5-Carboxymethyl-2-hydroxymuconate + NADH + H+ (R04418, EC 1.2.1.60). Catalysed by 5-carboxymethyl-2-hydroxymuconic-semialdehyde dehydrogenase: CFLV_12700.
(3) 5-Carboxymethyl-2-hydroxymuconate <=> 5-Carboxy-2-oxohept-3-enedioate. Reaction R04379. No gene is listed for this step.
(4) 5-Carboxy-2-oxohept-3-enedioate <=> 2-Hydroxyhepta-2,4-dienedioate. 5-Carboxy-2-oxohept-3-enedioate <=> 2-Hydroxyhepta-2,4-dienedioate + CO2 (R04380, EC 4.1.1.68). Catalysed by 5-oxopent-3-ene-1,2,5-tricarboxylate decarboxylase / 2-hydroxyhepta-2,4-diene-1,7-dioate isomerase: CFLV_12710.
(5) 2-Hydroxyhepta-2,4-dienedioate <=> 2-Oxohept-3-enedioate. 2-Oxohept-3-enedioate <=> 2-Hydroxyhepta-2,4-dienedioate (R04134, EC 5.3.3.-). Catalysed by 5-oxopent-3-ene-1,2,5-tricarboxylate decarboxylase / 2-hydroxyhepta-2,4-diene-1,7-dioate isomerase: CFLV_12710.

Further reactions
Acetyl-CoA <=> Malonyl-CoA. ATP + Acetyl-CoA + HCO3- <=> ADP + Orthophosphate + Malonyl-CoA (R00742, EC 6.4.1.2). Catalysed by acetyl-CoA/propionyl-CoA/long-chain acyl-CoA carboxylase, biotin carboxylase, biotin carboxyl carrier protein: CFLV_02910, CFLV_03145.
Propenoyl-CoA <=> Propanoyl-CoA. Propanoyl-CoA + NADP+ <=> Propenoyl-CoA + NADPH + H+ (R00919, EC 1.3.1.-). Catalysed by acrylyl-CoA reductase (NADPH): CFLV_12360.
Propanoyl-CoA <=> (S)-Methylmalonyl-CoA. ATP + Propanoyl-CoA + HCO3- <=> ADP + Orthophosphate + (S)-Methylmalonyl-CoA (R01859, EC 6.4.1.3). Catalysed by acetyl-CoA/propionyl-CoA/long-chain acyl-CoA carboxylase, biotin carboxylase, biotin carboxyl carrier protein: CFLV_02910, CFLV_03145; propionyl-CoA/long-chain acyl-CoA carboxylase carboxyl transferase subunit: CFLV_02950, CFLV_02955; acyl-CoA carboxylase epsilon subunit: CFLV_02945.
(S)-3-Hydroxybutanoyl-CoA <=> Acetoacetyl-CoA. (S)-3-Hydroxybutanoyl-CoA + NAD+ <=> Acetoacetyl-CoA + NADH + H+ (R01975, EC 1.1.1.35). Catalysed by 3-hydroxyacyl-CoA dehydrogenase: CFLV_03115.
Acetoacetyl-CoA <=> Acetyl-CoA. 2 Acetyl-CoA <=> CoA + Acetoacetyl-CoA (R00238, EC 2.3.1.9). Catalysed by acetyl-CoA C-acetyltransferase: CFLV_03120, CFLV_10745.
Oxaloacetate + Acetyl-CoA <=> Citrate. Citrate + CoA <=> Acetyl-CoA + H2O + Oxaloacetate (R00351, EC 2.3.3.1, 2.3.3.5). Catalysed by citrate synthase: CFLV_03920; 2-methylcitrate synthase: CFLV_02895.
Isocitrate <=> Oxalosuccinate. Isocitrate + NADP+ <=> Oxalosuccinate + NADPH + H+ (R01899, EC 1.1.1.42). Catalysed by isocitrate dehydrogenase: CFLV_02770.
Oxalosuccinate <=> 2-Oxoglutarate. Oxalosuccinate <=> 2-Oxoglutarate + CO2 (R00268, EC 1.1.1.42). Catalysed by isocitrate dehydrogenase: CFLV_02770.
2-Oxoglutarate <=> L-Glutamate. L-Glutamate + NADP+ + H2O <=> 2-Oxoglutarate + Ammonia + NADPH + H+ (R00248, EC 1.4.1.13, 1.4.1.4). Catalysed by glutamate dehydrogenase (NADP+): CFLV_07960; glutamate synthase (NADPH) large chain: CFLV_08535; glutamate synthase (NADPH) small chain: gltD (CFLV_08540).
5-Aminopentanoate <=> 5-Oxopentanoate. 5-Aminopentanoate + 2-Oxoglutarate <=> 5-Oxopentanoate + L-Glutamate (R02274, EC 2.6.1.48). Catalysed by 4-aminobutyrate aminotransferase / (S)-3-amino-2-methylpropionate transaminase / 5-aminovalerate transaminase: CFLV_03310.
5-Oxopentanoate <=> Glutarate. 5-Oxopentanoate + NAD+ + H2O <=> Glutarate + NADH + H+ (R02401, EC 1.2.1.20). Catalysed by succinate-semialdehyde dehydrogenase / glutarate-semialdehyde dehydrogenase: CFLV_00645, CFLV_03315, CFLV_03335, CFLV_10890, CFLV_12250, CFLV_12680.
Glutaryl-CoA <=> Crotonoyl-CoA. Glutaryl-CoA + Electron-transferring flavoprotein <=> Crotonoyl-CoA + Reduced electron-transferring flavoprotein + CO2 (R02488, EC 1.3.8.6). Catalysed by glutaryl-CoA dehydrogenase: CFLV_03110.
Glycine <=> L-Serine. 5,10-Methylenetetrahydrofolate + Glycine + H2O <=> Tetrahydrofolate + L-Serine (R00945, EC 2.1.2.1). Catalysed by glycine hydroxymethyltransferase: CFLV_04605.
D-Glycerate <=> 2-Phospho-D-glycerate. D-Glycerate + ATP <=> 2-Phospho-D-glycerate + ADP (R08572, EC 2.7.1.165). Catalysed by glycerate 2-kinase: CFLV_07965.
2-Phospho-D-glycerate <=> Phosphoenolpyruvate. 2-Phospho-D-glycerate <=> Phosphoenolpyruvate + H2O (R00658, EC 4.2.1.11). Catalysed by enolase 1/2/3: eno (CFLV_04525).
Formate + Tetrahydrofolate <=> 10-Formyltetrahydrofolate. Tetrahydrofolate + Formate + ATP <=> ADP + Orthophosphate + 10-Formyltetrahydrofolate (R00943, EC 6.3.4.3). Catalysed by formate--tetrahydrofolate ligase: CFLV_06375.
10-Formyltetrahydrofolate <=> 5,10-Methenyltetrahydrofolate. 5,10-Methenyltetrahydrofolate + H2O <=> 10-Formyltetrahydrofolate + H+ (R01655, EC 3.5.4.9). Catalysed by methylenetetrahydrofolate dehydrogenase (NADP+) / methenyltetrahydrofolate cyclohydrolase: CFLV_02700.
5,10-Methenyltetrahydrofolate <=> 5,10-Methylenetetrahydrofolate. 5,10-Methylenetetrahydrofolate + NADP+ <=> 5,10-Methenyltetrahydrofolate + NADPH (R01220, EC 1.5.1.5). Catalysed by methylenetetrahydrofolate dehydrogenase (NADP+) / methenyltetrahydrofolate cyclohydrolase: CFLV_02700.
5,10-Methylenetetrahydrofolate <=> 5-Methyltetrahydrofolate. 5-Methyltetrahydrofolate + NAD+ <=> 5,10-Methylenetetrahydrofolate + NADH + H+ (R07168, EC 1.5.1.54). Catalysed by methylenetetrahydrofolate reductase (NADH): CFLV_00165.
(2R)-3-Sulfolactate <=> 3-Sulfopyruvate. (2R)-3-Sulfolactate + NAD+ <=> 3-Sulfopyruvate + NADH + H+ (R07136, EC 1.1.1.37). Catalysed by malate dehydrogenase: CFLV_09305.
L-Aspartate <=> 4-Phospho-L-aspartate. ATP + L-Aspartate <=> ADP + 4-Phospho-L-aspartate (R00480, EC 2.7.2.4). Catalysed by aspartate kinase: CFLV_01295.
4-Phospho-L-aspartate <=> L-Aspartate 4-semialdehyde. L-Aspartate 4-semialdehyde + Orthophosphate + NADP+ <=> 4-Phospho-L-aspartate + NADPH + H+ (R02291, EC 1.2.1.11). Catalysed by aspartate-semialdehyde dehydrogenase: CFLV_01300.
3-Oxopropanoate <=> Acetyl-CoA. 3-Oxopropanoate + CoA + NAD+ <=> Acetyl-CoA + CO2 + NADH + H+ (R00705, EC 1.2.1.18, 1.2.1.27). Catalysed by malonate-semialdehyde dehydrogenase (acetylating) / methylmalonate-semialdehyde dehydrogenase: CFLV_01165.
3-Oxopropanoate <=> Acetyl-CoA. 3-Oxopropanoate + CoA + NADP+ <=> Acetyl-CoA + CO2 + NADPH + H+ (R00706, EC 1.2.1.18). Catalysed by malonate-semialdehyde dehydrogenase (acetylating) / methylmalonate-semialdehyde dehydrogenase: CFLV_01165.
D-Fructose 6-phosphate <=> D-Fructose 1,6-bisphosphate. ATP + D-Fructose 6-phosphate <=> ADP + D-Fructose 1,6-bisphosphate (R00756, EC 2.7.1.11). Catalysed by ATP-dependent phosphofructokinase / diphosphate-dependent phosphofructokinase: CFLV_05320.
2-Oxo-2,3-dihydrofuran-5-acetate <=> 3-Oxoadipate. 2-Oxo-2,3-dihydrofuran-5-acetate + H2O <=> 3-Oxoadipate (R02991, EC 3.1.1.24). Catalysed by 3-oxoadipate enol-lactonase: CFLV_10395.
Acetaldehyde <=> Acetate. Acetaldehyde + NADP+ + H2O <=> Acetate + NADPH + H+ (R00711, EC 1.2.1.-). Catalysed by aldehyde dehydrogenase: CFLV_11510.
Succinate <=> Succinyl-CoA. Succinyl-CoA + Acetate <=> Acetyl-CoA + Succinate (R10343, EC 2.8.3.18). Catalysed by succinyl-CoA:acetate CoA-transferase: CFLV_10630.
Pyruvate <=> Phosphoenolpyruvate. ATP + Pyruvate <=> ADP + Phosphoenolpyruvate (R00200, EC 2.7.1.40). Catalysed by pyruvate kinase: CFLV_02690, CFLV_07985.
Pyruvate <=> Acetyl-CoA. Pyruvate + CoA + NAD+ <=> Acetyl-CoA + CO2 + NADH + H+ (R00209, EC 1.2.1.104). Catalysed by pyruvate dehydrogenase E1 component: CFLV_08765; dihydrolipoyl dehydrogenase: CFLV_01625, CFLV_10900; pyruvate dehydrogenase E2 component (dihydrolipoyllysine-residue acetyltransferase): CFLV_08465, CFLV_10905.
Pyruvate <=> Acetyl-CoA. Acetyl-CoA + Formate <=> CoA + Pyruvate (R00212, EC 2.3.1.54). Catalysed by formate C-acetyltransferase: CFLV_10100.
Pyruvate + Succinate semialdehyde <=> 2,4-Dihydroxyhept-2-enedioate. Succinate semialdehyde + Pyruvate <=> 2,4-Dihydroxyhept-2-enedioate (R01647, EC 4.1.2.52). Catalysed by 4-hydroxy-2-oxoheptanedioate aldolase: CFLV_12685.
Succinate semialdehyde <=> Succinate. Succinate semialdehyde + NAD+ + H2O <=> Succinate + NADH + H+ (R00713, EC 1.2.1.16). Catalysed by succinate-semialdehyde dehydrogenase / glutarate-semialdehyde dehydrogenase: CFLV_00645, CFLV_03315, CFLV_03335, CFLV_10890, CFLV_12250, CFLV_12680.
Succinate semialdehyde <=> Succinate. Succinate semialdehyde + NADP+ + H2O <=> Succinate + NADPH + H+ (R00714, EC 1.2.1.16, 1.2.1.79). Catalysed by succinate-semialdehyde dehydrogenase / glutarate-semialdehyde dehydrogenase: CFLV_00645, CFLV_03315, CFLV_03335, CFLV_10890, CFLV_12250, CFLV_12680.
(S)-3-Hydroxybutanoyl-CoA <=> Acetoacetyl-CoA. (S)-3-Hydroxybutanoyl-CoA + NADP+ <=> Acetoacetyl-CoA + NADPH + H+ (R01976, EC 1.1.1.157). Catalysed by 3-hydroxybutyryl-CoA dehydrogenase: CFLV_12425.
Oxaloacetate <=> Phosphoenolpyruvate. GTP + Oxaloacetate <=> GDP + Phosphoenolpyruvate + CO2 (R00431, EC 4.1.1.32). Catalysed by phosphoenolpyruvate carboxykinase (GTP): CFLV_11705, CFLV_12485.
Oxaloacetate <=> Phosphoenolpyruvate. ITP + Oxaloacetate <=> IDP + Phosphoenolpyruvate + CO2 (R00726, EC 4.1.1.32). Catalysed by phosphoenolpyruvate carboxykinase (GTP): CFLV_11705, CFLV_12485.
L-Glutamate <=> L-Glutamine. 2 L-Glutamate + NADP+ <=> L-Glutamine + 2-Oxoglutarate + NADPH + H+ (R00114, EC 1.4.1.13). Catalysed by glutamate synthase (NADPH) large chain: CFLV_08535; glutamate synthase (NADPH) small chain: gltD.
2-Oxoglutarate <=> Succinyl-CoA. 2-Oxoglutarate + CoA + NAD+ <=> Succinyl-CoA + CO2 + NADH + H+ (R08549, EC 1.2.1.105). Catalysed by dihydrolipoyl dehydrogenase: CFLV_01625, CFLV_10900; multifunctional 2-oxoglutarate metabolism enzyme: kgd (CFLV_04900).
4-Aminobutanoate <=> Succinate semialdehyde. 4-Aminobutanoate + 2-Oxoglutarate <=> Succinate semialdehyde + L-Glutamate (R01648, EC 2.6.1.19). Catalysed by 4-aminobutyrate aminotransferase / (S)-3-amino-2-methylpropionate transaminase / 5-aminovalerate transaminase: CFLV_03310.
L-Glutamate <=> L-Glutamyl-tRNA(Glu). tRNA(Glu) + L-Glutamate + ATP <=> L-Glutamyl-tRNA(Glu) + Diphosphate + AMP (R05578, EC 6.1.1.17). Catalysed by glutamyl-tRNA synthetase: CFLV_01125, CFLV_05455.
(S)-4-Amino-5-oxopentanoate <=> 5-Aminolevulinate. 5-Aminolevulinate <=> (S)-4-Amino-5-oxopentanoate (R02272, EC 5.4.3.8). Catalysed by glutamate-1-semialdehyde 2,1-aminomutase: CFLV_01840.
5-Aminolevulinate <=> Porphobilinogen. 2 5-Aminolevulinate <=> Porphobilinogen + 2 H2O (R00036, EC 4.2.1.24). Catalysed by porphobilinogen synthase: CFLV_01790.
Porphobilinogen <=> Hydroxymethylbilane. 4 Porphobilinogen + H2O <=> Hydroxymethylbilane + 4 Ammonia (R00084, EC 2.5.1.61). Catalysed by hydroxymethylbilane synthase: CFLV_01780.
Hydroxymethylbilane <=> Uroporphyrinogen III. Hydroxymethylbilane <=> Uroporphyrinogen III + H2O (R03165, EC 4.2.1.75). Catalysed by uroporphyrinogen III methyltransferase / synthase: CFLV_01785.
Uroporphyrinogen III <=> Precorrin 2. 2 S-Adenosyl-L-methionine + Uroporphyrinogen III <=> 2 S-Adenosyl-L-homocysteine + Precorrin 2 (R03194, EC 2.1.1.107). Catalysed by uroporphyrinogen III methyltransferase / synthase: CFLV_01785.
3-Phospho-D-glycerate <=> 3-Phosphonooxypyruvate. 3-Phospho-D-glycerate + NAD+ <=> 3-Phosphonooxypyruvate + NADH + H+ (R01513, EC 1.1.1.95). Catalysed by D-3-phosphoglycerate dehydrogenase / 2-oxoglutarate reductase: CFLV_05425.
D-Fructose 6-phosphate <=> D-Fructose 1,6-bisphosphate. Diphosphate + D-Fructose 6-phosphate <=> Orthophosphate + D-Fructose 1,6-bisphosphate (R00764, EC 2.7.1.90). Catalysed by ATP-dependent phosphofructokinase / diphosphate-dependent phosphofructokinase: CFLV_05320.
D-Ribose 5-phosphate <=> 5-Phospho-alpha-D-ribose 1-diphosphate. ATP + D-Ribose 5-phosphate <=> AMP + 5-Phospho-alpha-D-ribose 1-diphosphate (R01049, EC 2.7.6.1). Catalysed by ribose-phosphate pyrophosphokinase: CFLV_04460.
L-Serine <=> O-Acetyl-L-serine. L-Serine + Acetyl-CoA <=> O-Acetyl-L-serine + CoA (R00586, EC 2.3.1.30). Catalysed by serine O-acetyltransferase: CFLV_10525.
Hydrogen sulfide + O-Acetyl-L-serine <=> Acetate + L-Cysteine. O-Acetyl-L-serine + Hydrogen sulfide <=> L-Cysteine + Acetate (R00897, EC 2.5.1.47). Catalysed by cysteine synthase: CFLV_10520.
L-Serine <=> 5,10-Methylenetetrahydromethanopterin. L-Serine + 5,6,7,8-Tetrahydromethanopterin <=> 5,10-Methylenetetrahydromethanopterin + Glycine + H2O (R09099, EC 2.1.2.1). Catalysed by glycine hydroxymethyltransferase: CFLV_04605.
2-Phospho-D-glycerate <=> 3-Phospho-D-glycerate (R01518, EC 5.4.2.11). Catalysed by 2,3-bisphosphoglycerate-dependent phosphoglycerate mutase: gpmA (CFLV_01720).
alpha-D-Glucose 6-phosphate <=> beta-D-Fructose 6-phosphate (R02740, EC 5.3.1.9). Catalysed by glucose-6-phosphate isomerase: CFLV_04050.
3-Fumarylpyruvate <=> Fumarate + Pyruvate. 3-Fumarylpyruvate + H2O <=> Fumarate + Pyruvate (R01085, EC 3.7.1.5). Catalysed by acylpyruvate hydrolase: CFLV_04445.
Phenol <=> Catechol. Phenol + Oxygen + NADPH + H+ <=> Catechol + NADP+ + H2O (R00815, EC 1.14.13.7). Catalysed by phenol 2-monooxygenase (NADPH): CFLV_12715.
3-Cresol <=> 2,3-Dihydroxytoluene. 3-Cresol + Oxygen + NADPH + H+ <=> 2,3-Dihydroxytoluene + NADP+ + H2O (R03566, EC 1.14.13.7). Catalysed by phenol 2-monooxygenase (NADPH): CFLV_12715.
L-Aspartate 4-semialdehyde <=> (2S,4S)-4-Hydroxy-2,3,4,5-tetrahydrodipicolinate. L-Aspartate 4-semialdehyde + Pyruvate <=> (2S,4S)-4-Hydroxy-2,3,4,5-tetrahydrodipicolinate + H2O (R10147, EC 4.3.3.7). Catalysed by 4-hydroxy-tetrahydrodipicolinate synthase: CFLV_07490.
2-Oxohept-3-enedioate <=> 2,4-Dihydroxyhept-2-enedioate. 2-Oxohept-3-enedioate + H2O <=> 2,4-Dihydroxyhept-2-enedioate (R04132, EC 4.2.1.-). Catalysed by 2-oxo-hept-3-ene-1,7-dioate hydratase: CFLV_12690.
3-Hydroxypimeloyl-CoA <=> 3-Oxopimeloyl-CoA. 3-Hydroxypimeloyl-CoA + NAD+ <=> 3-Oxopimeloyl-CoA + NADH + H+ (R05305, EC 1.1.1.35). Catalysed by 3-hydroxyacyl-CoA dehydrogenase: CFLV_03115.
Ammonia <=> L-Glutamine. ATP + L-Glutamate + Ammonia <=> ADP + Orthophosphate + L-Glutamine (R00253, EC 6.3.1.2). Catalysed by glutamine synthetase: CFLV_08510, CFLV_08520, CFLV_08595.
Acrylic acid <=> Acrylamide. Acrylic acid + Ammonia <=> Acrylamide + H2O (R05551, EC 3.5.1.4). Catalysed by amidase: CFLV_01155, CFLV_11985.
3'-Phosphoadenylyl sulfate <=> Adenylyl sulfate. 3'-Phosphoadenylyl sulfate + H2O <=> Adenylyl sulfate + Orthophosphate (R00508, EC 3.1.3.7). Catalysed by 3'(2'), 5'-bisphosphate nucleotidase: CFLV_04010; bifunctional oligoribonuclease and PAP phosphatase NrnA: CFLV_07555.
O-Succinyl-L-homoserine + Hydrogen sulfide <=> L-Homocysteine + Succinate (R01288, EC 2.5.1.48). Catalysed by cystathionine gamma-synthase: CFLV_09815.
Thiosulfate <=> Sulfite. Thiosulfate + Cyanide ion <=> Sulfite + Thiocyanate (R01931, EC 2.8.1.1). Catalysed by thiosulfate/3-mercaptopyruvate sulfurtransferase: CFLV_02915, CFLV_11440.
D-Glucose 1-phosphate <=> UDP-glucose. UTP + D-Glucose 1-phosphate <=> Diphosphate + UDP-glucose (R00289, EC 2.7.7.9). Catalysed by UTP--glucose-1-phosphate uridylyltransferase: CFLV_04210.
UDP-glucose <=> UDP-glucuronate. UDP-glucose + H2O + 2 NAD+ <=> UDP-glucuronate + 2 NADH + 2 H+ (R00286, EC 1.1.1.22). Catalysed by UDPglucose 6-dehydrogenase: CFLV_11615.
O-Phospho-L-serine <=> L-Serine. O-Phospho-L-serine + H2O <=> L-Serine + Orthophosphate (R00582, EC 3.1.3.3). Catalysed by phosphoserine phosphatase: CFLV_10260.
Ethanol <=> Acetaldehyde. Ethanol + NADP+ <=> Acetaldehyde + NADPH + H+ (R00746, EC 1.1.1.2). Catalysed by alcohol dehydrogenase (NADP+): CFLV_05335.
D-Fructose 1-phosphate <=> Glycerone phosphate. D-Fructose 1-phosphate <=> Glycerone phosphate + D-Glyceraldehyde (R02568, EC 4.1.2.13). Catalysed by fructose-bisphosphate aldolase, class I: CFLV_05535; fructose-bisphosphate aldolase, class II: CFLV_11415.
alpha-D-Glucose <=> beta-D-Glucose (R01602, EC 5.1.3.3). Catalysed by aldose 1-epimerase: CFLV_03070.
beta-D-Glucose <=> beta-D-Glucose 6-phosphate. ATP + beta-D-Glucose <=> ADP + beta-D-Glucose 6-phosphate (R01600, EC 2.7.1.2). Catalysed by glucokinase: CFLV_08375.
beta-D-Glucose <=> beta-D-Glucose 6-phosphate. Polyphosphate + beta-D-Glucose <=> Polyphosphate + beta-D-Glucose 6-phosphate (R02187, EC 2.7.1.63). Catalysed by polyphosphate glucokinase: CFLV_07150.
alpha-D-Glucose <=> alpha-D-Glucose 6-phosphate. ATP + alpha-D-Glucose <=> ADP + alpha-D-Glucose 6-phosphate (R01786, EC 2.7.1.2). Catalysed by glucokinase: CFLV_08375.
alpha-D-Glucose <=> alpha-D-Glucose 6-phosphate. Polyphosphate + alpha-D-Glucose <=> Polyphosphate + alpha-D-Glucose 6-phosphate (R02189, EC 2.7.1.63). Catalysed by polyphosphate glucokinase: CFLV_07150.
D-Glucose 1-phosphate <=> alpha-D-Glucose 6-phosphate (R00959, EC 5.4.2.2). Catalysed by phosphoglucomutase: CFLV_10425.
Benzoyl phosphate <=> Benzoate. Benzoyl phosphate + H2O <=> Benzoate + Orthophosphate (R01421, EC 3.6.1.7). Catalysed by acylphosphatase: CFLV_07900.
L-Homoserine <=> O-Phospho-L-homoserine. ATP + L-Homoserine <=> ADP + O-Phospho-L-homoserine (R01771, EC 2.7.1.39). Catalysed by homoserine kinase: CFLV_05080.
O-Phospho-L-homoserine <=> L-Threonine. O-Phospho-L-homoserine + H2O <=> L-Threonine + Orthophosphate (R01466, EC 4.2.3.1). Catalysed by threonine synthase: CFLV_08565.
L-Threonine <=> Glycine. L-Threonine <=> Glycine + Acetaldehyde (R00751, EC 4.1.2.48). Catalysed by threonine aldolase: CFLV_02615.
L-Homoserine <=> L-Aspartate 4-semialdehyde. L-Homoserine + NAD+ <=> L-Aspartate 4-semialdehyde + NADH + H+ (R01773, EC 1.1.1.3). Catalysed by homoserine dehydrogenase: CFLV_05075.
L-Homoserine <=> L-Aspartate 4-semialdehyde. L-Homoserine + NADP+ <=> L-Aspartate 4-semialdehyde + NADPH + H+ (R01775, EC 1.1.1.3). Catalysed by homoserine dehydrogenase: CFLV_05075.
L-Homoserine <=> O-Succinyl-L-homoserine. Succinyl-CoA + L-Homoserine <=> CoA + O-Succinyl-L-homoserine (R01777, EC 2.3.1.46). Catalysed by homoserine O-acetyltransferase/O-succinyltransferase: CFLV_02710.
(S)-Lactate <=> Pyruvate. (S)-Lactate + NAD+ <=> Pyruvate + NADH + H+ (R00703, EC 1.1.1.27). Catalysed by L-lactate dehydrogenase: ldh (CFLV_12015).
N-Succinyl-LL-2,6-diaminoheptanedioate <=> LL-2,6-Diaminoheptanedioate. N-Succinyl-LL-2,6-diaminoheptanedioate + H2O <=> Succinate + LL-2,6-Diaminoheptanedioate (R02734, EC 3.5.1.18). Catalysed by succinyl-diaminopimelate desuccinylase: CFLV_04815.
LL-2,6-Diaminoheptanedioate <=> meso-2,6-Diaminoheptanedioate (R02735, EC 5.1.1.7). Catalysed by diaminopimelate epimerase: CFLV_07360.
meso-2,6-Diaminoheptanedioate <=> L-Lysine. meso-2,6-Diaminoheptanedioate <=> L-Lysine + CO2 (R00451, EC 4.1.1.20). Catalysed by diaminopimelate decarboxylase: CFLV_05070.
D-Fructose <=> D-Fructose 1-phosphate. Protein N(pi)-phospho-L-histidine + D-Fructose <=> Protein histidine + D-Fructose 1-phosphate (R03232, EC 2.7.1.202). Catalysed by fructose PTS system EIIBC or EIIC component: CFLV_07325.
D-Allose 6-phosphate <=> D-Allulose 6-phosphate (R09030, EC 5.3.1.6). Catalysed by ribose 5-phosphate isomerase B: CFLV_09755.
O-Phospho-L-serine <=> 3-Phosphonooxypyruvate. O-Phospho-L-serine + 2-Oxoglutarate <=> 3-Phosphonooxypyruvate + L-Glutamate (R04173, EC 2.6.1.52). Catalysed by phosphoserine aminotransferase: CFLV_03915.
2,3,4,5-Tetrahydrodipicolinate <=> (2S,4S)-4-Hydroxy-2,3,4,5-tetrahydrodipicolinate. 2,3,4,5-Tetrahydrodipicolinate + NAD+ + H2O <=> (2S,4S)-4-Hydroxy-2,3,4,5-tetrahydrodipicolinate + NADH + H+ (R04198, EC 1.17.1.8). Catalysed by 4-hydroxy-tetrahydrodipicolinate reductase: CFLV_07500.
2,3,4,5-Tetrahydrodipicolinate <=> (2S,4S)-4-Hydroxy-2,3,4,5-tetrahydrodipicolinate. 2,3,4,5-Tetrahydrodipicolinate + NADP+ + H2O <=> (2S,4S)-4-Hydroxy-2,3,4,5-tetrahydrodipicolinate + NADPH + H+ (R04199, EC 1.17.1.8). Catalysed by 4-hydroxy-tetrahydrodipicolinate reductase: CFLV_07500.
2,3,4,5-Tetrahydrodipicolinate <=> N-Succinyl-2-L-amino-6-oxoheptanedioate. Succinyl-CoA + 2,3,4,5-Tetrahydrodipicolinate + H2O <=> CoA + N-Succinyl-2-L-amino-6-oxoheptanedioate (R04365, EC 2.3.1.117). Catalysed by 2,3,4,5-tetrahydropyridine-2,6-dicarboxylate N-succinyltransferase: CFLV_04805.
N-Succinyl-LL-2,6-diaminoheptanedioate <=> N-Succinyl-2-L-amino-6-oxoheptanedioate. N-Succinyl-LL-2,6-diaminoheptanedioate + 2-Oxoglutarate <=> N-Succinyl-2-L-amino-6-oxoheptanedioate + L-Glutamate (R04475, EC 2.6.1.17). Catalysed by acetylornithine/N-succinyldiaminopimelate aminotransferase: argD (CFLV_05865), argD (CFLV_05965); N-succinyldiaminopimelate aminotransferase: CFLV_03845.
2-Phenylacetamide <=> Phenylacetic acid. 2-Phenylacetamide + H2O <=> Phenylacetic acid + Ammonia (R02540, EC 3.5.1.4). Catalysed by amidase: CFLV_01155, CFLV_11985.
Benzamide <=> Benzoate. Benzamide + H2O <=> Benzoate + Ammonia (R05590, EC 3.5.1.4). Catalysed by amidase: CFLV_01155, CFLV_11985.
Methanesulfonic acid <=> Sulfite. Methanesulfonic acid + Reduced FMN + Oxygen <=> FMN + Sulfite + H2O + Formaldehyde (R10206, EC 1.14.14.34, 1.14.14.5). Catalysed by FMN reductase: CFLV_06880.

Modules complete in this genome
Pentose phosphate pathway (Pentose phosphate cycle) (M00004)
Pentose phosphate pathway, oxidative phase, glucose-6P => ribulose-5P (M00006)
Pentose phosphate pathway, non-oxidative phase, fructose-6P => ribose-5P (M00007)
Phosphate acetyltransferase-acetate kinase pathway, acetyl-CoA => acetate (M00579)
CAM (Crassulacean acid metabolism), dark (M00168)
Methylcitrate cycle (M00982)
